A KEGG organism pathway
Organism: Caulifigura coniformis (Prokaryotes > Bacteria > Planctomycetota > Caulifigura)
Derived from the reference map by orthology, which does not show that the pathway is active here.
Only part of this genome's gene assignments is listed here.

## Reaction sequence 1 (genes listed for only part of it)
Step 1: D-Glucose 1-phosphate => dTDP-glucose. dTTP + D-Glucose 1-phosphate <=> Diphosphate + dTDP-glucose (R02328, EC 2.7.7.24). Catalysed by glucose-1-phosphate thymidylyltransferase: rmlA1 (Pan44_15510).
Step 2: dTDP-glucose => dTDP-4-oxo-6-deoxy-D-glucose. dTDP-glucose <=> dTDP-4-oxo-6-deoxy-D-glucose + H2O (R06513, EC 4.2.1.46). Catalysed by dTDP-glucose 4,6-dehydratase: rfbB_2 (Pan44_48420).
Step 3: dTDP-4-oxo-6-deoxy-D-glucose <=> dTDP-4-dehydro-beta-L-rhamnose (R06514, EC 5.1.3.13). Catalysed by dTDP-4-dehydrorhamnose 3,5-epimerase: rmlC (Pan44_29200).
Step 4: dTDP-4-dehydro-beta-L-rhamnose => dTDP-L-rhamnose. Reaction R02777.

## Reaction sequence 2
Step 1: D-Fructose 6-phosphate <=> D-Mannose 6-phosphate. D-Mannose 6-phosphate <=> D-Fructose 6-phosphate (R00772, EC 5.3.1.8). Catalysed by mannose-6-phosphate isomerase: gmuF (Pan44_46510).
Step 2: D-Mannose 6-phosphate <=> D-Mannose 1-phosphate (R01818, EC 5.4.2.8). Catalysed by phosphomannomutase: algC (Pan44_27870).
Step 3: D-Mannose 1-phosphate => GDP-mannose. GTP + D-Mannose 1-phosphate <=> Diphosphate + GDP-mannose (R00885, EC 2.7.7.13). Catalysed by mannose-1-phosphate guanylyltransferase: manC (Pan44_13840).

## Reaction sequence 3
Step 1: GDP-mannose => GDP-4-dehydro-6-deoxy-D-mannose. GDP-mannose <=> GDP-4-dehydro-6-deoxy-D-mannose + H2O (R00888, EC 4.2.1.47). Catalysed by GDPmannose 4,6-dehydratase: gmd_1 (Pan44_39020), gmd_2 (Pan44_39060).
Step 2: GDP-4-dehydro-6-deoxy-D-mannose => GDP-L-fucose. GDP-L-fucose + NADP+ <=> GDP-4-dehydro-6-deoxy-D-mannose + NADPH + H+ (R05692, EC 1.1.1.271). Catalysed by GDP-L-fucose synthase: fcl (Pan44_39080).

## Reaction sequence 4
Step 1: UDP-glucose => UDP-glucuronate. UDP-glucose + H2O + 2 NAD+ <=> UDP-glucuronate + 2 NADH + 2 H+ (R00286, EC 1.1.1.22). Catalysed by UDPglucose 6-dehydrogenase: tuaD (Pan44_36080).
Step 2: UDP-glucuronate <=> UDP-D-galacturonate (R01385, EC 5.1.3.6). Catalysed by UDP-glucuronate 4-epimerase: rfbB_1 (Pan44_23960).

## Reaction sequence 5 (genes listed for only part of it)
Step 1: D-Fructose 6-phosphate => D-Glucosamine 6-phosphate. L-Glutamine + D-Fructose 6-phosphate <=> L-Glutamate + D-Glucosamine 6-phosphate (R00768, EC 2.6.1.16). Catalysed by glutamine---fructose-6-phosphate transaminase (isomerizing): glmS (Pan44_32350).
Step 2: D-Glucosamine 6-phosphate => alpha-D-Glucosamine 1-phosphate. Reaction R02060.
Step 3: alpha-D-Glucosamine 1-phosphate => N-Acetyl-alpha-D-glucosamine 1-phosphate. Reaction R05332.
Step 4: N-Acetyl-alpha-D-glucosamine 1-phosphate => UDP-N-acetyl-alpha-D-glucosamine. Reaction R00416.
Step 5: UDP-N-acetyl-alpha-D-glucosamine => UDP-N-acetyl-3-(1-carboxyvinyl)-D-glucosamine. Phosphoenolpyruvate + UDP-N-acetyl-alpha-D-glucosamine <=> UDP-N-acetyl-3-(1-carboxyvinyl)-D-glucosamine + Orthophosphate (R00660, EC 2.5.1.7). Catalysed by UDP-N-acetylglucosamine 1-carboxyvinyltransferase: murA (Pan44_33950).
Step 6: UDP-N-acetyl-3-(1-carboxyvinyl)-D-glucosamine => UDP-N-acetylmuramate. UDP-N-acetylmuramate + NAD+ <=> UDP-N-acetyl-3-(1-carboxyvinyl)-D-glucosamine + NADH + H+ (R03191, EC 1.3.1.98). Catalysed by UDP-N-acetylmuramate dehydrogenase: murB (Pan44_37170). Alternatively: UDP-N-acetylmuramate + NADP+ <=> UDP-N-acetyl-3-(1-carboxyvinyl)-D-glucosamine + NADPH + H+ (R03192, EC 1.3.1.98). Catalysed by UDP-N-acetylmuramate dehydrogenase: murB.

## Reaction sequence 6 (genes listed for only part of it)
Step 1: D-Ribulose 5-phosphate => D-Arabinose 5-phosphate. D-Arabinose 5-phosphate <=> D-Ribulose 5-phosphate (R01530, EC 5.3.1.13). Catalysed by arabinose-5-phosphate isomerase: kdsD (Pan44_12150).
Step 2: D-Arabinose 5-phosphate => 3-Deoxy-D-manno-octulosonate 8-phosphate. 3-Deoxy-D-manno-octulosonate 8-phosphate + Orthophosphate <=> Phosphoenolpyruvate + D-Arabinose 5-phosphate + H2O (R03254, EC 2.5.1.55). Catalysed by 2-dehydro-3-deoxyphosphooctonate aldolase (KDO 8-P synthase): kdsA (Pan44_43750).
Step 3: 3-Deoxy-D-manno-octulosonate 8-phosphate => 3-Deoxy-D-manno-octulosonate. Reaction R03350.
Step 4: 3-Deoxy-D-manno-octulosonate => CMP-3-deoxy-D-manno-octulosonate. CTP + 3-Deoxy-D-manno-octulosonate <=> Diphosphate + CMP-3-deoxy-D-manno-octulosonate (R03351, EC 2.7.7.38). Catalysed by 3-deoxy-manno-octulosonate cytidylyltransferase (CMP-KDO synthetase): kpsU (Pan44_01060).

## Further reactions
dTDP-3,4-dioxo-2,6-dideoxy-D-glucose => dTDP-3-amino-2,3,6-trideoxy-4-keto-D-glucose. dTDP-3,4-dioxo-2,6-dideoxy-D-glucose + L-Glutamate <=> dTDP-3-amino-2,3,6-trideoxy-4-keto-D-glucose + 2-Oxoglutarate (R06631, EC 2.6.1.-). Catalysed by dTDP-3-amino-2,3,6-trideoxy-4-keto-D-glucose/dTDP-3-amino-3,4,6-trideoxy-alpha-D-glucose/dTDP-2,6-dideoxy-D-kanosamine transaminase: fdtB (Pan44_47430).
UDP-N-acetyl-alpha-D-glucosamine => UDP-N-acetyl-2-amino-2-deoxy-D-glucuronate. UDP-N-acetyl-alpha-D-glucosamine + 2 NAD+ + H2O <=> UDP-N-acetyl-2-amino-2-deoxy-D-glucuronate + 2 NADH + 2 H+ (R00421, EC 1.1.1.136). Catalysed by UDP-N-acetyl-D-glucosamine dehydrogenase: wbpA_1 (Pan44_11160).
UDP-N-acetyl-2-amino-2-deoxy-D-glucuronate => UDP-2-acetamido-2-deoxy-alpha-D-ribo-hex-3-uluronate. UDP-N-acetyl-2-amino-2-deoxy-D-glucuronate + NAD+ <=> UDP-2-acetamido-2-deoxy-alpha-D-ribo-hex-3-uluronate + NADH + H+ (R10140, EC 1.1.1.335). Catalysed by UDP-N-acetyl-2-amino-2-deoxyglucuronate dehydrogenase: afr_2 (Pan44_07040).
dTDP-3-oxo-4,6-dideoxy-D-glucose => dTDP-3-amino-3,4,6-trideoxy-D-glucose. dTDP-3-oxo-4,6-dideoxy-D-glucose + L-Glutamate <=> dTDP-3-amino-3,4,6-trideoxy-D-glucose + 2-Oxoglutarate (R06426, EC 2.6.1.106). Catalysed by dTDP-3-amino-2,3,6-trideoxy-4-keto-D-glucose/dTDP-3-amino-3,4,6-trideoxy-alpha-D-glucose/dTDP-2,6-dideoxy-D-kanosamine transaminase: fdtB.
dTDP-3-oxo-2,6-dideoxy-D-glucose <=> dTDP-2,6-dideoxy-D-kanosamine (R08928). Catalysed by dTDP-3-amino-2,3,6-trideoxy-4-keto-D-glucose/dTDP-3-amino-3,4,6-trideoxy-alpha-D-glucose/dTDP-2,6-dideoxy-D-kanosamine transaminase: fdtB.
alpha-D-Glucose => alpha-D-Glucose 6-phosphate. ATP + alpha-D-Glucose <=> ADP + alpha-D-Glucose 6-phosphate (R01786, EC 2.7.1.2). Catalysed by glucokinase: glcK_1 (Pan44_06920), glcK_2 (Pan44_21850), glcK_3 (Pan44_29900).
alpha-D-Galactose 1-phosphate => UDP-alpha-D-galactose. UDP-glucose + alpha-D-Galactose 1-phosphate <=> D-Glucose 1-phosphate + UDP-alpha-D-galactose (R00955, EC 2.7.7.12). Catalysed by UDPglucose--hexose-1-phosphate uridylyltransferase: galT_1 (Pan44_07760), galT_2 (Pan44_08480).
UDP-N-acetyl-D-mannosamine => UDP-N-acetyl-D-mannosaminouronate. UDP-N-acetyl-D-mannosamine + 2 NAD+ + H2O <=> UDP-N-acetyl-D-mannosaminouronate + 2 NADH + 2 H+ (R03317, EC 1.1.1.336). Catalysed by UDP-N-acetyl-D-mannosaminuronic acid dehydrogenase: wbpA_2 (Pan44_21500).
D-Glucose 1-phosphate => ADP-glucose. ATP + D-Glucose 1-phosphate <=> Diphosphate + ADP-glucose (R00948, EC 2.7.7.27). Catalysed by glucose-1-phosphate adenylyltransferase: glgC_1 (Pan44_09240), glgC_2 (Pan44_27530).
alpha-D-Glucose 6-phosphate <=> D-Fructose 6-phosphate (R13199, EC 5.3.1.9). Catalysed by glucose-6-phosphate isomerase: pgiB (Pan44_40850).
D-Fructose => D-Fructose 6-phosphate. ATP + D-Fructose <=> ADP + D-Fructose 6-phosphate (R00760, EC 2.7.1.4). Catalysed by fructokinase: ydjH_2 (Pan44_52000).

This pathway is Biosynthesis of nucleotide sugars - Caulifigura coniformis.
KEGG pathway ccos01250
Class: Pathway map

## Modules complete in this genome
dTDP-L-Rha biosynthesis, Glc-1P => dTDP-L-Rha (M00793)
GDP-L-Fuc biosynthesis, GDP-Man => GDP-L-Fuc (M01016)
UDP-GlcA/GalA biosynthesis, UDP-Glc => UDP-GlcA => UDP-GalA (M00999)
GDP-Man biosynthesis, Fru-6P => GDP-Man (M01000)
